# Cardiolipin Biosynthesis CL(a-15:0/a-15:0/18:2(9Z,11Z)/a-25:0) (SMP0361224)

Organism: Homo sapiens
Category: Metabolite Pathway / Metabolic

## Summary
Cardiolipin (CL) is an important component of the inner mitochondrial membrane where it constitutes about 20% of the total lipid composition. It is essential for the optimal function of numerous enzymes that are involved in mitochondrial energy metabolism (Wikipedia). Cardiolipin biosynthesis occurs mainly in the mitochondria, but there also exists an alternative synthesis route for CDP-diacylglycerol that takes place in the endoplasmic reticulum. This second route may supplement this pathway. All membrane-localized enzymes are coloured dark green in the image. First, dihydroxyacetone phosphate (or glycerone phosphate) from glycolysis is used by the cytosolic enzyme glycerol-3-phosphate dehydrogenase [NAD(+)] to synthesize sn-glycerol 3-phosphate. Second, the mitochondrial outer membrane enzyme glycerol-3-phosphate acyltransferase esterifies an acyl-group to the sn-1 position of sn-glycerol 3-phosphate to form 1-acyl-sn-glycerol 3-phosphate (lysophosphatidic acid or LPA). Third, the enzyme 1-acyl-sn-glycerol-3-phosphate acyltransferase converts LPA into phosphatidic acid (PA or 1,2-diacyl-sn-glycerol 3-phosphate) by esterifying an acyl-group to the sn-2 position of the glycerol backbone. PA is then transferred to the inner mitochondrial membrane to continue cardiolipin synthesis. Fourth, magnesium-dependent phosphatidate cytidylyltransferase catalyzes the conversion of PA into CDP-diacylglycerol. Fifth, CDP-diacylglycerol--glycerol-3-phosphate 3-phosphatidyltransferase synthesizes phosphatidylglycerophosphate (PGP). Sixth, phosphatidylglycerophosphatase and protein-tyrosine phosphatase dephosphorylates PGP to form phosphatidylglycerol (PG). Last, cardiolipin synthase catalyzes the synthesis of cardiolipin by transferring a phosphatidyl group from a second CDP-diacylglycerol to PG. It requires a divalent metal cation cofactor.

## Reactions among these elements
1. Dihydroxyacetone phosphate + NADH => Glycerol 3-phosphate + NAD; enzyme: Glycerol-3-phosphate dehydrogenase [NAD(+)], cytoplasmic (GPD1)

## Proteins
Glycerol-3-phosphate dehydrogenase [NAD(+)], cytoplasmic (GPD1, P21695); 1-Acyl-sn-glycerol-3-phosphate acyltransferase epsilon (AGPAT5, Q9NUQ2); Phosphatidate cytidylyltransferase 2 (CDS2, O95674); CDP-diacylglycerol--glycerol-3-phosphate 3-phosphatidyltransferase, mitochondrial (PGS1, Q32NB8); Phosphatidylglycerophosphatase and protein-tyrosine phosphatase 1 (PTPMT1, Q8WUK0); Cardiolipin synthase (CRLS1, Q9UJA2); Glycerol-3-phosphate acyltransferase

## Genes in the diagram
GPAM

## Metabolites
Anteisopentadecanoyl-CoA; CDP-DG(18:2(9Z,11Z)/a-25:0); CDP-DG(a-15:0/a-15:0); Coenzyme A; Cytidine monophosphate; Cytidine triphosphate; Dihydroxyacetone phosphate; Glycerol 3-phosphate; Hydrogen Ion; NAD; NADH; PG(16:0/16:0); Phosphate; Pyrophosphate; Water

## References
PMID 16678169, PMID 21173190, PMID 22409430, PMID 16460752, PMID 24549054, PMID 7772607, PMID 14702039, PMID 17974005